1234 (emmaatlls/git_repository_emma): Fructose and mannose metabolism
Organism: an organism or community that the file does not name
4 reactions and 5 genes.
The model file names no subsystems; reactions are grouped by the subsystem or pathway that their identifiers have in BiGG, VMH, KEGG or MetaCyc, so a group may be only a fragment of its pathway.

reaction | equation | compartment | EC | gene rule | PMID
A6PAG | ATP + D-Galactose -> ADP + D-Galactose 6-phosphate + H+ | cytosol | - | - | -
D Fructose 1 phosphate D glyceraldehyde 3 phosphate lyase | D-Fructose 1-phosphate <-> Dihydroxyacetone phosphate + D-Glyceraldehyde | cytosol | 4.1.2.13 | ECPGAH_02814 or ECPGAH_05593 | -
Mannose 1 phosphate guanylyltransferase | GTP + H+ + D-Mannose 1-phosphate -> GDP-D-mannose + Diphosphate | cytosol | 2.7.7.13 | ECPGAH_01434 or ECPGAH_01746 | -
D sorbitol dehydrogenase  D fructose producing | NAD+ + D-Sorbitol -> D-Fructose + H+ + NADH | cytosol | 1.1.1.14, 1.1.1.15 | ECPGAH_01627 | -